One subsystem of SRR9206082.asm1 (Gibbons-Lab/2021_microbiome_course_data), a genome-scale metabolic model of an organism or community that the file does not name: 7 reactions and 7 genes.
The model file names no subsystems; reactions are grouped by the subsystem or pathway that their identifiers have in BiGG, VMH, KEGG or MetaCyc, so a group may be only a fragment of its pathway.

1. Adenylate kinase (d form)
   DAMP + DATP <=> 2 DADP  (cytosol)
   Genes: k141_1295_74
   MetaNetX MNXR95454

2. 3'-Phospho-5'-adenylyl sulfate 3'-phosphohydrolase, EC 3.1.3.7
   H2O + 3'-Phosphoadenylyl sulfate => Adenosine 5'-phosphosulfate + Phosphate  (cytosol)
   Genes: k141_75_13
   KEGG R00508; MetaNetX MNXR96322

3. Adenylate kinase
   CMP + CTP <=> 2 CDP  (cytosol)
   Genes: k141_1295_74
   MetaNetX MNXR96876

4. Adenylate kinase
   CTP + DCMP <=> CDP + DCDP  (cytosol)
   Genes: k141_1295_74
   MetaNetX MNXR97054

5. Nucleoside-diphosphatase (dUDP), EC 3.6.1.23
   DUDP + H2O => DUMP + H+ + Phosphate  (cytosol)
   Genes: k141_433_12
   MetaNetX MNXR101932

6. Nucleoside-diphosphate kinase (ATP dIDP), EC 2.7.4.6
   ATP + DIDP; 2'-deoxyinosine-5'-diphosphate(3-) <=> ADP + DITP(4-)  (cytosol)
   Genes: k141_1295_74 or k141_456_91
   Rhea 30939, 30940; KEGG R03530; MetaNetX MNXR101934

7. Sulfate adenylyltransferase, EC 2.7.7.4
   ATP + H+ + Sulfate => Adenosine 5'-phosphosulfate + Diphosphate  (cytosol)
   Genes: k141_75_15 or (k141_75_16 and k141_75_17)
   Rhea 18133, 18134; KEGG R00529; MetaNetX MNXR104240

Genes: k141_1295_74, k141_75_13, k141_433_12, k141_456_91, k141_75_15, k141_75_16, k141_75_17

Subsystem: Nucleotides